AGORA2 Enterococcus faecalis B1249: Vitamin B2 metabolism
Organism: Enterococcus faecalis B1249
6 reactions and 7 genes.

1. Ferroxidase (FERO), EC 1.16.3.1
   4 Fe2+ + 4 proton + O2 -> 4 Fe3+ + 2 Water  (cytosol)
   Genes: SO3_RS05305 or SO3_RS09275

2. GTP diphosphokinase (GTPDPK), EC 2.7.6.5
   ATP + GTP -> AMP + Guanosine 3-diphosphate 5-triphosphate + proton  (cytosol)
   Genes: SO3_RS15850 or SO3_RS18770

3. 5-Nucleotidase (dTMP) (NTD5_a), EC 3.1.3.35, 3.1.3.5, 3.1.3.89
   Water + NMN -> hydrogenphosphate + N-Ribosylnicotinamide  (cytosol)
   Genes: SO3_RS06105

4. pyrimidine phosphatase (PMDPHT), EC 3.1.3.-
   5-Amino-6-(5-phosphoribitylamino)uracil + Water -> 4-(1-D-Ribitylamino)-5-aminouracil + hydrogenphosphate  (cytosol)
   Genes: 1157380.3.1313.peg

5. Riboflavin Kinase (RBFK), EC 2.7.1.26
   ATP + Riboflavin -> ADP + FMN + proton  (cytosol)
   Genes: 1157380.3.1556_17_19.peg

6. FMN Adenylyltransferase (FMNAT), EC 2.7.7.2
   ATP + FMN + proton -> Flavin adenine dinucleotide oxidized + Diphosphate  (cytosol)
   Genes: 1157380.3.1556_17_19.peg